One subsystem of 2702.454 (emmamglass/bacterialvaginosis_interactions), a genome-scale metabolic model of Gardnerella vaginalis: 3 reactions and 4 genes.
The model file names no subsystems; reactions are grouped by the subsystem or pathway that their identifiers have in BiGG, VMH, KEGG or MetaCyc, so a group may be only a fragment of its pathway.
Identifiers like cgy:CGLY_10085 are KEGG genes, often of other species, which seem to stand in for this genome's matching genes.

1. Phosphoglycolate Phosphatase, Glyoxysomal, EC 3.1.3.18
   2-Phosphoglycolate + H2O -> Phosphate + Glycolate  (cytosol)
   Genes: cgy:CGLY_10085 or gvh:HMPREF9231_0751

2. Formyltetrahydrofolate Hydrolase, EC 3.5.1.10
   H2O + 10-Formyltetrahydrofolate <-> Formate + H+ + Tetrahydrofolate  (cytosol)
   Genes: hae:halTADL_3051

3. 1,2-Ethanediol:Nad+ Oxidoreductase, EC 1.1.1.77
   1,2-Ethanediol + NAD <-> NADH + H+ + Glycolaldehyde  (cytosol)
   Genes: gvh:HMPREF9231_0868

Genes: cgy:CGLY_10085, gvh:HMPREF9231_0751, hae:halTADL_3051, gvh:HMPREF9231_0868

Subsystem: Glyoxylate and dicarboxylate metabolism